One subsystem of HS (PaulineGHG/aucomana), a genome-scale metabolic model of an organism or community that the file does not name: 4 reactions and 5 genes.

reaction | equation | compartment | EC | gene rule | PMID
ATP:4-amino-5-hydroxymethyl-2-methylpyrimidine 5-phosphotransferase | ATP + 4-amino-2-methyl-5-pyrimidinemethanol => H+ + ADP + 4-amino-2-methyl-5-(phosphooxymethyl)pyrimidine | cytosol | - | (CP000802_1_2542) or (CP000802_1_2229) | -
phosphomethylpyrimidine kinase | 4-amino-2-methyl-5-(phosphooxymethyl)pyrimidine + ATP => 4-amino-2-methyl-5-(diphosphooxymethyl)pyrimidine + ADP | cytosol | - | CP000802_1_2229 | -
thiamine-phosphate pyrophosphorylase | H+ + 4-methyl-5-(2-phosphooxyethyl)thiazole + 4-amino-2-methyl-5-(diphosphooxymethyl)pyrimidine => thiamine phosphate + diphosphate | cytosol | - | CP000802_1_4228 | -
hydroxyethylthiazole kinase | ATP + 5-(2-hydroxyethyl)-4-methylthiazole => H+ + ADP + 4-methyl-5-(2-phosphooxyethyl)thiazole | cytosol | - | (CP000802_1_0495) or (CP000802_1_2230) | -

Subsystem: thiamine salvage IV (yeast)